Lactobacillus spicheri DSM 15429 (Tjmoutinho/Lactobacillus): Purine metabolism
Organism: Levilactobacillus spicheri DSM 15429
53 reactions and 40 genes.
The model file names no subsystems; reactions are grouped by the subsystem or pathway that their identifiers have in BiGG, VMH, KEGG or MetaCyc, so a group may be only a fragment of its pathway.

1. ATP phosphohydrolase (protein-secreting) (rxn00062_c), EC 3.6.1.15, 3.6.1.3, 3.6.1.5
   H2O + ATP -> ADP + Phosphate + H+  (cytosol)
   Genes: 1423805_._4_._peg_._1881 or 1423805_._4_._peg_._250

2. Adenosine 3',5'-phosphate 5'-nucleotidohydrolase (rxn00140_c), EC 3.1.4.17, 3.1.4.53
   H2O + cAMP <-> AMP + H+  (cytosol)
   Genes: 1423805_._4_._peg_._534

3. guanosine-3',5'-bis(diphosphate) 3'-diphosphohydrolase (rxn00242_c), EC 3.1.7.2
   H2O + Guanosine 3',5'-bis(diphosphate) -> PPi + GDP  (cytosol)
   Genes: 1423805_._4_._peg_._2258

4. ATP:AMP phosphotransferase (rxn00097_c), EC 2.7.4.3
   ATP + AMP + H+ <-> 2 ADP  (cytosol)
   Genes: 1423805_._4_._peg_._149

5. rxn04457 (rxn04457_c)
   5-Hydroxy-2-oxo-4-ureido-2,5-dihydro-1H-imidazole-5-carboxylate -> CO2 + (R)-Allantoin  (cytosol)

6. Guanosine 3',5'-cyclic phosphate 5'-nucleotidohydrolase (rxn00920_c), EC 3.1.4.17, 3.1.4.35
   H2O + cGMP <-> H+ + GMP  (cytosol)
   Genes: 1423805_._4_._peg_._534

7. inosine-5'-phosphate:NADP+ oxidoreductase (aminating) (rxn00837_c), EC 1.6.6.8, 1.7.1.7
   NADP + NH3 + IMP <-> NADPH + 2 H+ + GMP  (cytosol)
   Genes: 1423805_._4_._peg_._1668

8. Guanosine 5'-monophosphate phosphohydrolase (rxn00913_c), EC 3.1.3.5
   H2O + GMP -> Phosphate + Guanosine  (cytosol)
   Genes: 1423805_._4_._peg_._811

9. guanosine:phosphate alpha-D-ribosyltransferase (rxn01548_c), EC 2.4.2.1, 2.4.2.15
   Phosphate + Guanosine <-> Guanine + Ribose 1-phosphate  (cytosol)
   Genes: 1423805_._4_._peg_._531

10. GMP:diphosphate 5-phospho-alpha-D-ribosyltransferase (rxn00915_c), EC 2.4.2.22, 2.4.2.7, 2.4.2.8
   PRPP + Guanine -> PPi + H+ + GMP  (cytosol)
   Genes: 1423805_._4_._peg_._998

11. ATP:GMP phosphotransferase (rxn00239_c), EC 2.7.4.8
   ATP + H+ + GMP <-> ADP + GDP  (cytosol)
   Genes: 1423805_._4_._peg_._618 or 1423805_._4_._peg_._618

12. Deoxyguanosine:orthophosphate ribosyltransferase (rxn01446_c), EC 2.4.2.1, 2.4.2.4
   Phosphate + Deoxyguanosine <-> Guanine + deoxyribose-1-phosphate  (cytosol)
   Genes: 1423805_._4_._peg_._531

13. Guanine aminohydrolase (rxn01225_c), EC 3.5.4.3
   H2O + H+ + Guanine -> NH3 + XAN  (cytosol)
   Genes: 1423805_._4_._peg_._817 or (1423805_._4_._peg_._1249 or 1423805_._4_._peg_._464 or 1423805_._4_._peg_._527)

14. Xanthosine ribohydrolase (rxn01545_c), EC 3.2.2.1, 3.2.2.8
   H2O + Xanthosine <-> D-Ribose + XAN  (cytosol)
   Genes: 1423805_._4_._peg_._1188 or 1423805_._4_._peg_._1886 or 1423805_._4_._peg_._1935 or 1423805_._4_._peg_._311

15. Adenosine ribohydrolase (rxn00927_c), EC 3.2.2.1, 3.2.2.7, 3.2.2.8
   H2O + Adenosine <-> D-Ribose + Adenine  (cytosol)
   Genes: 1423805_._4_._peg_._1188 or 1423805_._4_._peg_._1886 or 1423805_._4_._peg_._1935 or 1423805_._4_._peg_._311

16. Inosine ribohydrolase (rxn01299_c), EC 3.2.2.1, 3.2.2.2, 3.2.2.8
   H2O + Inosine <-> D-Ribose + HYXN  (cytosol)
   Genes: 1423805_._4_._peg_._1188 or 1423805_._4_._peg_._1886 or 1423805_._4_._peg_._1935 or 1423805_._4_._peg_._311

17. Guanosine ribohydrolase (rxn01226_c), EC 3.2.2.1, 3.2.2.8
   H2O + Guanosine <-> D-Ribose + Guanine  (cytosol)
   Genes: 1423805_._4_._peg_._1188 or 1423805_._4_._peg_._1886 or 1423805_._4_._peg_._1935 or 1423805_._4_._peg_._311

18. IMP:diphosphate phospho-D-ribosyltransferase (rxn00836_c), EC 2.4.2.8
   PRPP + HYXN -> PPi + H+ + IMP  (cytosol)
   Genes: 1423805_._4_._peg_._998

19. IMP:L-aspartate ligase (GDP-forming) (rxn00838_c), EC 6.3.4.4
   GTP + L-Aspartate + IMP -> Phosphate + GDP + 2 H+ + Adenylosuccinate  (cytosol)
   Genes: 1423805_._4_._peg_._1667

20. N6-(1,2-dicarboxyethyl)AMP AMP-lyase (fumarate-forming) (rxn00800_c), EC 4.3.2.2
   Adenylosuccinate <-> AMP + Fumarate  (cytosol)
   Genes: 1423805_._4_._peg_._1666 or 1423805_._4_._peg_._1666

21. 1-(5'-Phosphoribosyl)-5-amino-4-(N-succinocarboxamide)-imidazole AMP-lyase (rxn03136_c), EC 4.3.2.2
   SAICAR <-> H+ + Fumarate + AICAR  (cytosol)
   Genes: 1423805_._4_._peg_._1666 or 1423805_._4_._peg_._1666

22. Inosine 5'-monophosphate phosphohydrolase (rxn00831_c), EC 3.1.3.5, 3.1.3.99
   H2O + IMP -> Phosphate + Inosine  (cytosol)
   Genes: 1423805_._4_._peg_._811

23. inosine:phosphate alpha-D-ribosyltransferase (rxn01358_c), EC 2.4.2.1, 2.4.2.15
   Phosphate + Inosine <-> HYXN + Ribose 1-phosphate  (cytosol)
   Genes: 1423805_._4_._peg_._531

24. Deoxyinosine:orthophosphate ribosyltransferase (rxn01985_c), EC 2.4.2.1, 2.4.2.4
   Phosphate + Deoxyinosine <-> HYXN + deoxyribose-1-phosphate  (cytosol)
   Genes: 1423805_._4_._peg_._531

25. Deoxyadenosine:orthophosphate ribosyltransferase (rxn01859_c), EC 2.4.2.1
   Phosphate + Deoxyadenosine <-> Adenine + deoxyribose-1-phosphate  (cytosol)
   Genes: 1423805_._4_._peg_._531

26. Adenine aminohydrolase (rxn00926_c), EC 3.5.4.2
   H2O + H+ + Adenine -> NH3 + HYXN  (cytosol)
   Genes: 1423805_._4_._peg_._466

27. AMP:diphosphate phospho-D-ribosyltransferase (rxn00139_c), EC 2.4.2.7, 2.4.2.8
   PRPP + Adenine -> PPi + AMP + H+  (cytosol)
   Genes: 1423805_._4_._peg_._1987

28. Adenosine:phosphate alpha-D-ribosyltransferase (rxn01138_c), EC 2.4.2.1
   Phosphate + Adenosine <-> Adenine + Ribose 1-phosphate  (cytosol)
   Genes: 1423805_._4_._peg_._531

29. urate-3-ribonucleoside:phosphate D-ribosyltransferase (rxn06205_c), EC 2.4.2.16
   Phosphate + Urate-3-ribonucleoside <-> Urate + Ribose 1-phosphate  (cytosol)
   Genes: 1423805_._4_._peg_._528

30. Xanthosine:orthophosphate ribosyltransferase (rxn01649_c), EC 2.4.2.-, 2.4.2.1
   Phosphate + Xanthosine <-> XAN + Ribose 1-phosphate  (cytosol)
   Genes: 1423805_._4_._peg_._531

31. XMP:pyrophosphate phosphoribosyltransferase (rxn01544_c), EC 2.4.2.22, 2.4.2.8
   PRPP + XAN -> PPi + H+ + XMP  (cytosol)
   Genes: 1423805_._4_._peg_._998 or 1423805_._4_._peg_._1430

32. Xanthosine 5'-phosphate phosphohydrolase (rxn01961_c), EC 3.1.3.5
   H2O + XMP -> Phosphate + Xanthosine  (cytosol)
   Genes: 1423805_._4_._peg_._811

33. IMP:NAD+ oxidoreductase (rxn00834_c), EC 1.1.1.205
   H2O + NAD + IMP <-> NADH + H+ + XMP  (cytosol)
   Genes: 1423805_._4_._peg_._511

34. Adenosine 5'-monophosphate phosphohydrolase (rxn00132_c), EC 3.1.3.5
   H2O + AMP -> Phosphate + Adenosine  (cytosol)
   Genes: 1423805_._4_._peg_._811

35. ATP:adenosine 5'-phosphotransferase (rxn00134_c), EC 2.7.1.20, 2.7.1.74
   ATP + Adenosine <-> ADP + AMP + H+  (cytosol)
   Genes: 1423805_._4_._peg_._685

36. Adenosine aminohydrolase (rxn01137_c), EC 3.5.4.4
   H2O + H+ + Adenosine -> NH3 + Inosine  (cytosol)
   Genes: 1423805_._4_._peg_._1249 or 1423805_._4_._peg_._464 or 1423805_._4_._peg_._527

37. ADPribose ribophosphohydrolase (rxn00775_c), EC 3.6.1.-, 3.6.1.13, 3.6.1.21
   H2O + ADPribose -> AMP + 2 H+ + ribose-5-phosphate  (cytosol)
   Genes: 1423805_._4_._peg_._2050

38. 2'-Deoxyadenosine 5'-diphosphate:oxidized-thioredoxin 2'-oxidoreductase (rxn05231_c), EC 1.17.4.1
   ADP + trdrd -> H2O + dADP + trdox  (cytosol)
   Genes: 1423805_._4_._peg_._1593 and 1423805_._4_._peg_._1595 and 1423805_._4_._peg_._2446

39. ATP:dAMP phosphotransferase (rxn01127_c), EC 2.7.4.11, 2.7.4.3
   ATP + H+ + dAMP <-> ADP + dADP  (cytosol)
   Genes: 1423805_._4_._peg_._149

40. ATP:GTP 3'-diphosphotransferase (rxn00303_c), EC 2.7.6.5
   ATP + GTP <-> AMP + 2 H+ + Guanosine 5'-triphosphate,3'-diphosphate  (cytosol)
   Genes: 1423805_._4_._peg_._2258 or (1423805_._4_._peg_._1357 or 1423805_._4_._peg_._2079)

41. 2',3'-Cyclic AMP 3'-nucleotidohydrolase (rxn02521_c), EC 3.1.4.16
   H2O + 2',3'-Cyclic AMP -> H+ + 3'-AMP  (cytosol)
   Genes: 1423805_._4_._peg_._1810 or 1423805_._4_._peg_._2346

42. 2',3'-Cyclic GMP 3'-nucleotidohydrolase (rxn03483_c), EC 3.1.4.16
   H2O + 2',3'-Cyclic GMP -> H+ + Gp  (cytosol)
   Genes: 1423805_._4_._peg_._1810 or 1423805_._4_._peg_._2346

43. 2'-Deoxyguanosine 5'-diphosphate:oxidized-thioredoxin 2'-oxidoreductase (rxn05233_c), EC 1.17.4.1
   GDP + trdrd -> H2O + dGDP + trdox  (cytosol)
   Genes: 1423805_._4_._peg_._1593 and 1423805_._4_._peg_._1595 and 1423805_._4_._peg_._2446

44. ATP:(d)GMP phosphotransferase (rxn01509_c), EC 2.7.4.12, 2.7.4.8
   ATP + H+ + dGMP <-> ADP + dGDP  (cytosol)
   Genes: 1423805_._4_._peg_._618 or 1423805_._4_._peg_._618

45. ATP:carbamate phosphotransferase (rxn00114_c), EC 2.7.2.2
   ATP + CO2 + NH3 <-> ADP + 2 H+ + Carbamoylphosphate  (cytosol)
   Genes: 1423805_._4_._peg_._1287 or 1423805_._4_._peg_._1293

46. allantoate amidinohydrolase (decarboxylating) (rxn01747_c), EC 3.5.3.9
   H2O + 2 H+ + Allantoate -> CO2 + NH3 + Ureidoglycine  (cytosol)
   Genes: 1423805_._4_._peg_._1306

47. Ureidoglycine aminohydrolase (rxn03842_c), EC 3.5.3.-, 3.5.3.26
   H2O + Ureidoglycine <-> NH3 + Ureidoglycolate  (cytosol)
   Genes: 1423805_._4_._peg_._1306 or 1423805_._4_._peg_._1742

48. rxn03323 (rxn03323_c), EC 3.5.3.-
   H2O + 2 H+ + 5-Ureido-4-imidazole carboxylate <-> CO2 + NH3 + 5-Amino-4-imidazole carboxylate  (cytosol)
   Genes: 1423805_._4_._peg_._1742

49. 2'-Deoxyguanosine 5'-monophosphate phosphohydrolase (rxn01445_c), EC 3.1.3.5
   H2O + dGMP -> Phosphate + Deoxyguanosine  (cytosol)
   Genes: 1423805_._4_._peg_._811

50. ATP:deoxyguanosine 5'-phosphotransferase (rxn01444_c), EC 2.7.1.113
   ATP + Deoxyguanosine <-> ADP + H+ + dGMP  (cytosol)
   Genes: ((1423805_._4_._peg_._183 or 1423805_._4_._peg_._2121) and (1423805_._4_._peg_._183 or 1423805_._4_._peg_._2121)) or (1423805_._4_._peg_._183 or 1423805_._4_._peg_._2121)

51. ATP:deoxyadenosine 5'-phosphotransferase (rxn01508_c), EC 2.7.1.76
   ATP + Deoxyadenosine <-> ADP + H+ + dAMP  (cytosol)
   Genes: (1423805_._4_._peg_._183 or 1423805_._4_._peg_._2121) and (1423805_._4_._peg_._183 or 1423805_._4_._peg_._2121)

52. 2'-Deoxyadenosine 5'-monophosphate phosphohydrolase (rxn01507_c), EC 3.1.3.5
   H2O + dAMP -> Phosphate + Deoxyadenosine  (cytosol)
   Genes: 1423805_._4_._peg_._811

53. Deoxyadenosine aminohydrolase (rxn01858_c), EC 3.5.4.4
   H2O + H+ + Deoxyadenosine -> NH3 + Deoxyinosine  (cytosol)
   Genes: 1423805_._4_._peg_._1249 or 1423805_._4_._peg_._464 or 1423805_._4_._peg_._527

Genes: 1423805_._4_._peg_._998, 1423805_._4_._peg_._1881, 1423805_._4_._peg_._250, 1423805_._4_._peg_._531, 1423805_._4_._peg_._1666, 1423805_._4_._peg_._534, 1423805_._4_._peg_._2258, 1423805_._4_._peg_._1668, 1423805_._4_._peg_._149, 1423805_._4_._peg_._466, 1423805_._4_._peg_._811, 1423805_._4_._peg_._183, 1423805_._4_._peg_._2121, 1423805_._4_._peg_._1188, 1423805_._4_._peg_._1886, 1423805_._4_._peg_._1935, 1423805_._4_._peg_._311, 1423805_._4_._peg_._1987, 1423805_._4_._peg_._1667, 1423805_._4_._peg_._618, 1423805_._4_._peg_._1430, 1423805_._4_._peg_._2050, 1423805_._4_._peg_._1306, 1423805_._4_._peg_._1742, 1423805_._4_._peg_._528, 1423805_._4_._peg_._1593, 1423805_._4_._peg_._1595, 1423805_._4_._peg_._2446, 1423805_._4_._peg_._1357, 1423805_._4_._peg_._2079, 1423805_._4_._peg_._1810, 1423805_._4_._peg_._2346, 1423805_._4_._peg_._511, 1423805_._4_._peg_._685, 1423805_._4_._peg_._1287, 1423805_._4_._peg_._1293, 1423805_._4_._peg_._817, 1423805_._4_._peg_._1249, 1423805_._4_._peg_._464, 1423805_._4_._peg_._527